# Cardiolipin Biosynthesis CL(10:0/10:0/i-24:0/a-25:0) (SMP0597701)

Organism: Rattus norvegicus
Category: Metabolite Pathway / Metabolic
Propagated by homology from SMP0175868

## Summary
Cardiolipin (CL) is an important component of the inner mitochondrial membrane where it constitutes about 20% of the total lipid composition. It is essential for the optimal function of numerous enzymes that are involved in mitochondrial energy metabolism (Wikipedia). Cardiolipin biosynthesis occurs mainly in the mitochondria, but there also exists an alternative synthesis route for CDP-diacylglycerol that takes place in the endoplasmic reticulum. This second route may supplement this pathway. All membrane-localized enzymes are coloured dark green in the image. First, dihydroxyacetone phosphate (or glycerone phosphate) from glycolysis is used by the cytosolic enzyme glycerol-3-phosphate dehydrogenase [NAD(+)] to synthesize sn-glycerol 3-phosphate. Second, the mitochondrial outer membrane enzyme glycerol-3-phosphate acyltransferase esterifies an acyl-group to the sn-1 position of sn-glycerol 3-phosphate to form 1-acyl-sn-glycerol 3-phosphate (lysophosphatidic acid or LPA). Third, the enzyme 1-acyl-sn-glycerol-3-phosphate acyltransferase converts LPA into phosphatidic acid (PA or 1,2-diacyl-sn-glycerol 3-phosphate) by esterifying an acyl-group to the sn-2 position of the glycerol backbone. PA is then transferred to the inner mitochondrial membrane to continue cardiolipin synthesis. Fourth, magnesium-dependent phosphatidate cytidylyltransferase catalyzes the conversion of PA into CDP-diacylglycerol. Fifth, CDP-diacylglycerol--glycerol-3-phosphate 3-phosphatidyltransferase synthesizes phosphatidylglycerophosphate (PGP). Sixth, phosphatidylglycerophosphatase and protein-tyrosine phosphatase dephosphorylates PGP to form phosphatidylglycerol (PG). Last, cardiolipin synthase catalyzes the synthesis of cardiolipin by transferring a phosphatidyl group from a second CDP-diacylglycerol to PG. It requires a divalent metal cation cofactor.

## References
PMID 15057822, PMID 22673903, PMID 15489334, PMID 15632090